One subsystem of Path2Models BMID000000142657, a genome-scale metabolic model of Ehrlichia ruminantium (strain Welgevonden): 9 reactions and 6 genes.
The model assigns no subsystems; reactions are grouped by the KEGG pathway of their KEGG reaction, so a group may be only a fragment of its pathway. Arrows are two-way because the pipeline did not curate directions.

- H(+) + ATP + flavin mononucleotide <=> diphosphate(3-) + FAD in the intracellular. ATP:FMN adenylyltransferase (EC 2.7.7.2), encoded by ERWE_CDS_08610. KEGG R00161.
- 3 H2O + GTP <=> 2 H(+) + diphosphate(3-) + formate + 2,5-diamino-4-hydroxy-6-(5-phosphonatoribosylamino)pyrimidine(3-) in the intracellular. GTP 7,8-8,9-dihydrolase (diphosphate-forming) (EC 3.5.4.25), encoded by ERWE_CDS_00180. KEGG R00425.
- H(+) + H2O + 2,5-diamino-4-hydroxy-6-(5-phosphonatoribosylamino)pyrimidine(3-) <=> NH4(+) + 5-amino-6-(5-phospho-D-ribosylamino)uracil in the intracellular. 2,5-Diamino-6-hydroxy-4-(5-phosphoribosylamino)-pyrimidine 2-aminohydrolase (EC 3.5.4.26), encoded by ERWE_CDS_01110. KEGG R03459.
- H(+) + 5-amino-6-(5-phospho-D-ribosylamino)uracil + NADPH <=> 5-amino-6-(5-phospho-D-ribitylamino)uracil + NADP(+) in the intracellular. 5-amino-6-(5-phosphoribitylamino)uracil:NADP+ 1'-oxidoreductase (EC 1.1.1.193), encoded by ERWE_CDS_01110. KEGG R03458.
- H(+) + 1-deoxy-L-glycero-tetrulose 4-phosphate + formate <=> D-ribulose 5-phosphate(2-) in the intracellular. D-ribulose 5-phosphate formate-lyase (L-3,4-dihydroxybutan-2-one 4-phosphate-forming) (EC 4.1.99.12), encoded by ERWE_CDS_00750. KEGG R07281.
- H(+) + flavin mononucleotide + ADP <=> riboflavin + ATP in the intracellular. ATP:riboflavin 5'-phosphotransferase (EC 2.7.1.26), encoded by ERWE_CDS_08610. KEGG R00549.
- H(+) + riboflavin + 5-amino-6-(D-ribitylamino)uracil <=> H(+) + 2 6,7-dimethyl-8-(1-D-ribityl)lumazine in the intracellular. 6,7-Dimethyl-8-(1-D-ribityl)lumazine:6,7-dimethyl-8-(1-D-ribityl)lumazine 2,3-butanediyltransferase (EC 2.5.1.9), encoded by ERWE_CDS_07790. KEGG R00066.
- H(+) + 6,7-dimethyl-8-(1-D-ribityl)lumazine + 2 H2O + phosphate <=> H(+) + 1-deoxy-L-glycero-tetrulose 4-phosphate + 5-amino-6-(D-ribitylamino)uracil in the intracellular. 5-amino-6-(D-ribitylamino)uracil butanedionetransferase (EC 2.5.1.78, 2.5.1.9), encoded by ERWE_CDS_03180. KEGG R04457.
- H(+) + CDP + flavin mononucleotide <=> riboflavin + CTP(3-) in the intracellular. CTP:riboflavin 5'-phosphotransferase (EC 2.7.1.161), encoded by ERWE_CDS_08610. KEGG R08574.

Genes: ERWE_CDS_00750, ERWE_CDS_08610, ERWE_CDS_00180, ERWE_CDS_01110, ERWE_CDS_03180, ERWE_CDS_07790

Subsystem: Riboflavin metabolism